AGORA2 Enterococcus faecalis RM4679: Fatty acid synthesis
Organism: Enterococcus faecalis RM4679
109 reactions and 6 genes.

1. 2-methylpropionyl-ACPmalonyl-[acyl-carrier-protein] C-acyltransferase (decarboxylating), EC 2.3.1.41
   2-methylpropionyl-ACP,isobutyryl-ACP + proton + Malonyl-[acyl-carrier protein] → 4-methyl-3-oxo-pentanoyl-ACP + acyl carrier protein + Carbon dioxide  (cytosol)
   Genes: UCO_RS17495 and (UCO_RS17470 or UCO_RS05830)
   MetaNetX MNXR47568

2. 4-methyl-3-oxo-pentanoyl-ACPNADP+ oxidoreductase, EC 1.1.1.100
   4-methyl-3-oxo-pentanoyl-ACP + proton + Nicotinamide adenine dinucleotide phosphate - reduced ⇌ 4-methyl-3-hydroxy-pentanoyl-ACP + Nicotinamide adenine dinucleotide phosphate  (cytosol)
   Genes: UCO_RS17475
   MetaNetX MNXR27684

3. 3-methylbutanoyl-ACPmalonyl-[acyl-carrier-protein] C-acyltransferase (decarboxylating), EC 2.3.1.41
   3-methylbutanoyl-ACP,isovaleryl-ACP + proton + Malonyl-[acyl-carrier protein] → 5-methyl-3-oxo-hexanoyl-ACP + acyl carrier protein + Carbon dioxide  (cytosol)
   Genes: UCO_RS17495 and (UCO_RS05830 or UCO_RS17470)
   MetaNetX MNXR47561

4. 5-methyl-3-oxo-hexanoyl-ACPNADP+ oxidoreductase, EC 1.1.1.100
   5-methyl-3-oxo-hexanoyl-ACP + proton + Nicotinamide adenine dinucleotide phosphate - reduced ⇌ 5-methyl-3-hydroxy-hexanoyl-ACP + Nicotinamide adenine dinucleotide phosphate  (cytosol)
   Genes: UCO_RS17475
   MetaNetX MNXR27659

5. 5-methyl-3-hydroxy-hexanoyl-ACP hydro-lyase, EC 4.2.1.59
   5-methyl-3-hydroxy-hexanoyl-ACP → 5-methyl-trans-hex-2-enoyl-ACP + Water  (cytosol)
   MetaNetX MNXR27660

6. 5-methyl-trans-hex-2-enoyl-ACPNAD+ oxidoreductase (A-specific), EC 1.3.1.9
   5-methyl-trans-hex-2-enoyl-ACP + proton + Nicotinamide adenine dinucleotide - reduced → 5-methyl-hexanoyl-ACP + Nicotinamide adenine dinucleotide  (cytosol)
   Genes: UCO_RS05825
   MetaNetX MNXR27713

7. 5-methyl-hexanoyl-ACPmalonyl-[acyl-carrier-protein] C-acyltransferase (decarboxylating), EC 2.3.1.41
   5-methyl-hexanoyl-ACP + proton + Malonyl-[acyl-carrier protein] → 7-methyl-3-oxo-octanoyl-ACP + acyl carrier protein + Carbon dioxide  (cytosol)
   Genes: UCO_RS17495 and (UCO_RS05830 or UCO_RS17470)
   MetaNetX MNXR47562

8. 7-methyl-3-oxo-octanoyl-ACPNADP+ oxidoreductase, EC 1.1.1.100
   7-methyl-3-oxo-octanoyl-ACP + proton + Nicotinamide adenine dinucleotide phosphate - reduced ⇌ 7-methyl-3-hydroxy-octanoyl-ACP + Nicotinamide adenine dinucleotide phosphate  (cytosol)
   Genes: UCO_RS17475
   MetaNetX MNXR27663

9. 7-methyl-3-hydroxy-octanoyl-ACP hydro-lyase, EC 4.2.1.59
   7-methyl-3-hydroxy-octanoyl-ACP → 7-methyl-trans-oct-2-enoyl-ACP + Water  (cytosol)
   MetaNetX MNXR27664

10. 7-methyl-trans-oct-2-enoyl-ACPNAD+ oxidoreductase (A-specific), EC 1.3.1.9
   7-methyl-trans-oct-2-enoyl-ACP + proton + Nicotinamide adenine dinucleotide - reduced → 7-methyl-octanoyl-ACP + Nicotinamide adenine dinucleotide  (cytosol)
   Genes: UCO_RS05825
   MetaNetX MNXR27714

11. 7-methyl-octanoyl-ACPmalonyl-[acyl-carrier-protein] C-acyltransferase (decarboxylating), EC 2.3.1.41
   7-methyl-octanoyl-ACP + proton + Malonyl-[acyl-carrier protein] → 9-methyl-3-oxo-decanoyl-ACP + acyl carrier protein + Carbon dioxide  (cytosol)
   Genes: UCO_RS17495 and (UCO_RS17470 or UCO_RS05830)
   MetaNetX MNXR47563

12. 9-methyl-3-oxo-decanoyl-ACPNADP+ oxidoreductase, EC 1.1.1.100
   9-methyl-3-oxo-decanoyl-ACP + proton + Nicotinamide adenine dinucleotide phosphate - reduced ⇌ 9-methyl-3-hydroxy-decanoyl-ACP + Nicotinamide adenine dinucleotide phosphate  (cytosol)
   Genes: UCO_RS17475
   MetaNetX MNXR27667

13. 9-methyl-3-hydroxy-decanoyl-ACP hydro-lyase, EC 4.2.1.59
   9-methyl-3-hydroxy-decanoyl-ACP → 9-methyl-trans-dec-2-enoyl-ACP + Water  (cytosol)
   MetaNetX MNXR27668

14. 9-methyl-trans-dec-2-enoyl-ACPNAD+ oxidoreductase (A-specific), EC 1.3.1.9
   9-methyl-trans-dec-2-enoyl-ACP + proton + Nicotinamide adenine dinucleotide - reduced → 9-methyl-decanoyl-ACP + Nicotinamide adenine dinucleotide  (cytosol)
   Genes: UCO_RS05825
   MetaNetX MNXR27715

15. 9-methyl-decanoyl-ACPmalonyl-[acyl-carrier-protein] C-acyltransferase (decarboxylating), EC 2.3.1.41
   9-methyl-decanoyl-ACP + proton + Malonyl-[acyl-carrier protein] → 11-methyl-3-oxo-dodecanoyl-ACP + acyl carrier protein + Carbon dioxide  (cytosol)
   Genes: (UCO_RS05830 or UCO_RS17470) and UCO_RS17495
   MetaNetX MNXR47564

16. 11-methyl-3-oxo-dodecanoyl-ACPNADP+ oxidoreductase, EC 1.1.1.100
   11-methyl-3-oxo-dodecanoyl-ACP + proton + Nicotinamide adenine dinucleotide phosphate - reduced ⇌ 11-methyl-3-hydroxy-dodecanoyl-ACP + Nicotinamide adenine dinucleotide phosphate  (cytosol)
   Genes: UCO_RS17475
   MetaNetX MNXR27671

17. 11-methyl-3-hydroxy-dodecanoyl-ACP hydro-lyase, EC 4.2.1.59
   11-methyl-3-hydroxy-dodecanoyl-ACP → 11-methyl-trans-dodec-2-enoyl-ACP + Water  (cytosol)
   MetaNetX MNXR27672

18. 11-methyl-trans-dodec-2-enoyl-ACPNAD+ oxidoreductase (A-specific), EC 1.3.1.9
   11-methyl-trans-dodec-2-enoyl-ACP + proton + Nicotinamide adenine dinucleotide - reduced → 11-methyl-dodecanoyl-ACP + Nicotinamide adenine dinucleotide  (cytosol)
   Genes: UCO_RS05825
   MetaNetX MNXR27716

19. 11-methyl-dodecanoyl-ACPmalonyl-[acyl-carrier-protein] C-acyltransferase (decarboxylating), EC 2.3.1.41
   11-methyl-dodecanoyl-ACP + proton + Malonyl-[acyl-carrier protein] → 13-methyl-3-oxo-tetra-decanoyl-ACP + acyl carrier protein + Carbon dioxide  (cytosol)
   Genes: UCO_RS17495 and (UCO_RS05830 or UCO_RS17470)
   MetaNetX MNXR47565

20. 13-methyl-3-oxo-tetra-decanoyl-ACPNADP+ oxidoreductase, EC 1.1.1.100
   13-methyl-3-oxo-tetra-decanoyl-ACP + proton + Nicotinamide adenine dinucleotide phosphate - reduced ⇌ 13-methyl-3-hydroxy-tetra-decanoyl-ACP + Nicotinamide adenine dinucleotide phosphate  (cytosol)
   Genes: UCO_RS17475
   MetaNetX MNXR27675

21. 13-methyl-3-hydroxy-tetra-decanoyl-ACP hydro-lyase, EC 4.2.1.59
   13-methyl-3-hydroxy-tetra-decanoyl-ACP → 13-methyl-trans-tetra-dec-2-enoyl-ACP + Water  (cytosol)
   MetaNetX MNXR27676

22. 13-methyl-trans-tetra-dec-2-enoyl-ACPNAD+ oxidoreductase (A-specific), EC 1.3.1.9
   13-methyl-trans-tetra-dec-2-enoyl-ACP + proton + Nicotinamide adenine dinucleotide - reduced → 13-methyl-tetra-decanoyl-ACP + Nicotinamide adenine dinucleotide  (cytosol)
   Genes: UCO_RS05825
   MetaNetX MNXR27717

23. 13-methyl-tetra-decanoyl-ACPmalonyl-[acyl-carrier-protein] C-acyltransferase (decarboxylating), EC 2.3.1.41
   13-methyl-tetra-decanoyl-ACP + proton + Malonyl-[acyl-carrier protein] → 15-methyl-3-oxo-hexa-decanoyl-ACP + acyl carrier protein + Carbon dioxide  (cytosol)
   Genes: UCO_RS17495 and (UCO_RS17470 or UCO_RS05830)
   MetaNetX MNXR47566

24. 15-methyl-3-oxo-hexa-decanoyl-ACPNADP+ oxidoreductase, EC 1.1.1.100
   15-methyl-3-oxo-hexa-decanoyl-ACP + proton + Nicotinamide adenine dinucleotide phosphate - reduced ⇌ 15-methyl-3-hydroxy-hexa-decanoyl-ACP + Nicotinamide adenine dinucleotide phosphate  (cytosol)
   Genes: UCO_RS17475
   MetaNetX MNXR27679

25. 15-methyl-3-hydroxy-hexa-decanoyl-ACP hydro-lyase, EC 4.2.1.59
   15-methyl-3-hydroxy-hexa-decanoyl-ACP → 15-methyl-trans-hexa-dec-2-enoyl-ACP + Water  (cytosol)
   MetaNetX MNXR27680

26. 15-methyl-trans-hexa-dec-2-enoyl-ACPNAD+ oxidoreductase (A-specific), EC 1.3.1.9
   15-methyl-trans-hexa-dec-2-enoyl-ACP + proton + Nicotinamide adenine dinucleotide - reduced → 15-methyl-hexa-decanoyl-ACP + Nicotinamide adenine dinucleotide  (cytosol)
   Genes: UCO_RS05825
   MetaNetX MNXR27718

27. 4-methyl-3-oxo-hexanoyl-ACPmalonyl-[acyl-carrier-protein] C-acyltransferase (decarboxylating), EC 2.3.1.41
   2-methylbutanoyl-ACP,2-methylbutyryl-ACP + proton + Malonyl-[acyl-carrier protein] → 4-methyl-3-oxo-hexanoyl-ACP + acyl carrier protein + Carbon dioxide  (cytosol)
   Genes: (UCO_RS17470 or UCO_RS05830) and UCO_RS17495
   MetaNetX MNXR47554

28. 4-methyl-3-oxo-hexanoyl-ACPNADP+ oxidoreductase, EC 1.1.1.100
   4-methyl-3-oxo-hexanoyl-ACP + proton + Nicotinamide adenine dinucleotide phosphate - reduced ⇌ 4-methyl-3-hydroxy-hexanoyl-ACP + Nicotinamide adenine dinucleotide phosphate  (cytosol)
   Genes: UCO_RS17475
   MetaNetX MNXR27634

29. 4-methyl-3-hydroxy-hexanoyl-ACP hydro-lyase, EC 4.2.1.59
   4-methyl-3-hydroxy-hexanoyl-ACP → 4-methyl-trans-hex-2-enoyl-ACP + Water  (cytosol)
   MetaNetX MNXR27635

30. 4-methyl-trans-hex-2-enoyl-ACPNAD+ oxidoreductase (A-specific), EC 1.3.1.9
   4-methyl-trans-hex-2-enoyl-ACP + proton + Nicotinamide adenine dinucleotide - reduced → 4-methyl-hexanoyl-ACP + Nicotinamide adenine dinucleotide  (cytosol)
   Genes: UCO_RS05825
   MetaNetX MNXR27707

31. 4-methyl-hexanoyl-ACPmalonyl-[acyl-carrier-protein] C-acyltransferase (decarboxylating), EC 2.3.1.41
   4-methyl-hexanoyl-ACP + proton + Malonyl-[acyl-carrier protein] → 6-methyl-3-oxo-octanoyl-ACP + acyl carrier protein + Carbon dioxide  (cytosol)
   Genes: (UCO_RS17470 or UCO_RS05830) and UCO_RS17495
   MetaNetX MNXR47555

32. 6-methyl-3-oxo-octanoyl-ACPNADP+ oxidoreductase, EC 1.1.1.100
   6-methyl-3-oxo-octanoyl-ACP + proton + Nicotinamide adenine dinucleotide phosphate - reduced ⇌ 6-methyl-3-hydroxy-octanoyl-ACP + Nicotinamide adenine dinucleotide phosphate  (cytosol)
   Genes: UCO_RS17475
   MetaNetX MNXR27638

33. 6-methyl-3-hydroxy-octanoyl-ACP hydro-lyase, EC 4.2.1.59
   6-methyl-3-hydroxy-octanoyl-ACP → 6-methyl-trans-oct-2-enoyl-ACP + Water  (cytosol)
   MetaNetX MNXR27639

34. 6-methyl-trans-oct-2-enoyl-ACPNAD+ oxidoreductase (A-specific), EC 1.3.1.9
   6-methyl-trans-oct-2-enoyl-ACP + proton + Nicotinamide adenine dinucleotide - reduced → 6-methyl-octanoyl-ACP + Nicotinamide adenine dinucleotide  (cytosol)
   Genes: UCO_RS05825
   MetaNetX MNXR27708

35. 6-methyl-octanoyl-ACPmalonyl-[acyl-carrier-protein] C-acyltransferase (decarboxylating), EC 2.3.1.41
   6-methyl-octanoyl-ACP + proton + Malonyl-[acyl-carrier protein] → 8-methyl-3-oxo-decanoyl-ACP + acyl carrier protein + Carbon dioxide  (cytosol)
   Genes: UCO_RS17495 and (UCO_RS05830 or UCO_RS17470)
   MetaNetX MNXR47556

36. 8-methyl-3-oxo-decanoyl-ACPNADP+ oxidoreductase, EC 1.1.1.100
   8-methyl-3-oxo-decanoyl-ACP + proton + Nicotinamide adenine dinucleotide phosphate - reduced ⇌ 8-methyl-3-hydroxy-decanoyl-ACP + Nicotinamide adenine dinucleotide phosphate  (cytosol)
   Genes: UCO_RS17475
   MetaNetX MNXR27642

37. 8-methyl-3-hydroxy-decanoyl-ACP hydro-lyase, EC 4.2.1.59
   8-methyl-3-hydroxy-decanoyl-ACP → 8-methyl-trans-dec-2-enoyl-ACP + Water  (cytosol)
   MetaNetX MNXR27643

38. 8-methyl-trans-dec-2-enoyl-ACPNAD+ oxidoreductase (A-specific), EC 1.3.1.9
   8-methyl-trans-dec-2-enoyl-ACP + proton + Nicotinamide adenine dinucleotide - reduced → 8-methyl-decanoyl-ACP + Nicotinamide adenine dinucleotide  (cytosol)
   Genes: UCO_RS05825
   MetaNetX MNXR27709

39. 8-methyl-decanoyl-ACPmalonyl-[acyl-carrier-protein] C-acyltransferase (decarboxylating), EC 2.3.1.41
   8-methyl-decanoyl-ACP + proton + Malonyl-[acyl-carrier protein] → 10-methyl-3-oxo-dodecanoyl-ACP + acyl carrier protein + Carbon dioxide  (cytosol)
   Genes: UCO_RS17495 and (UCO_RS05830 or UCO_RS17470)
   MetaNetX MNXR47557

40. 10-methyl-3-oxo-dodecanoyl-ACPNADP+ oxidoreductase, EC 1.1.1.100
   10-methyl-3-oxo-dodecanoyl-ACP + proton + Nicotinamide adenine dinucleotide phosphate - reduced ⇌ 10-methyl-3-hydroxy-dodecanoyl-ACP + Nicotinamide adenine dinucleotide phosphate  (cytosol)
   Genes: UCO_RS17475
   MetaNetX MNXR27646

41. 10-methyl-3-hydroxy-dodecanoyl-ACP hydro-lyase, EC 4.2.1.59
   10-methyl-3-hydroxy-dodecanoyl-ACP → 10-methyl-trans-dodec-2-enoyl-ACP + Water  (cytosol)
   MetaNetX MNXR27647

42. 10-methyl-trans-dodec-2-enoyl-ACPNAD+ oxidoreductase (A-specific), EC 1.3.1.9
   10-methyl-trans-dodec-2-enoyl-ACP + proton + Nicotinamide adenine dinucleotide - reduced → 10-methyl-dodecanoyl-ACP + Nicotinamide adenine dinucleotide  (cytosol)
   Genes: UCO_RS05825
   MetaNetX MNXR27710

43. 10-methyl-dodecanoyl-ACPmalonyl-[acyl-carrier-protein] C-acyltransferase (decarboxylating), EC 2.3.1.41
   10-methyl-dodecanoyl-ACP + proton + Malonyl-[acyl-carrier protein] → 12-methyl-3-oxo-tetra-decanoyl-ACP + acyl carrier protein + Carbon dioxide  (cytosol)
   Genes: (UCO_RS05830 or UCO_RS17470) and UCO_RS17495
   MetaNetX MNXR47558

44. 12-methyl-3-oxo-tetra-decanoyl-ACPNADP+ oxidoreductase, EC 1.1.1.100
   12-methyl-3-oxo-tetra-decanoyl-ACP + proton + Nicotinamide adenine dinucleotide phosphate - reduced ⇌ 12-methyl-3-hydroxy-tetra-decanoyl-ACP + Nicotinamide adenine dinucleotide phosphate  (cytosol)
   Genes: UCO_RS17475
   MetaNetX MNXR27650

45. 12-methyl-3-hydroxy-tetra-decanoyl-ACP hydro-lyase, EC 4.2.1.59
   12-methyl-3-hydroxy-tetra-decanoyl-ACP → 12-methyl-trans-tetra-dec-2-enoyl-ACP + Water  (cytosol)
   MetaNetX MNXR27651

46. 12-methyl-trans-tetra-dec-2-enoyl-ACPNAD+ oxidoreductase (A-specific), EC 1.3.1.9
   12-methyl-trans-tetra-dec-2-enoyl-ACP + proton + Nicotinamide adenine dinucleotide - reduced → 12-methyl-tetra-decanoyl-ACP + Nicotinamide adenine dinucleotide  (cytosol)
   Genes: UCO_RS05825
   MetaNetX MNXR27711

47. 12-methyl-tetra-decanoyl-ACPmalonyl-[acyl-carrier-protein] C-acyltransferase (decarboxylating), EC 2.3.1.41
   12-methyl-tetra-decanoyl-ACP + proton + Malonyl-[acyl-carrier protein] → 14-methyl-3-oxo-hexa-decanoyl-ACP + acyl carrier protein + Carbon dioxide  (cytosol)
   Genes: UCO_RS17495 and (UCO_RS05830 or UCO_RS17470)
   MetaNetX MNXR47559

48. 14-methyl-3-oxo-hexa-decanoyl-ACPNADP+ oxidoreductase, EC 1.1.1.100
   14-methyl-3-oxo-hexa-decanoyl-ACP + proton + Nicotinamide adenine dinucleotide phosphate - reduced ⇌ 14-methyl-3-hydroxy-hexa-decanoyl-ACP + Nicotinamide adenine dinucleotide phosphate  (cytosol)
   Genes: UCO_RS17475
   MetaNetX MNXR27654

49. 14-methyl-3-hydroxy-hexa-decanoyl-ACP hydro-lyase, EC 4.2.1.59
   14-methyl-3-hydroxy-hexa-decanoyl-ACP → 14-methyl-trans-hexa-dec-2-enoyl-ACP + Water  (cytosol)
   MetaNetX MNXR27655

50. 14-methyl-trans-hexa-dec-2-enoyl-ACPNAD+ oxidoreductase (A-specific), EC 1.3.1.9
   14-methyl-trans-hexa-dec-2-enoyl-ACP + proton + Nicotinamide adenine dinucleotide - reduced → 14-methyl-hexa-decanoyl-ACP + Nicotinamide adenine dinucleotide  (cytosol)
   Genes: UCO_RS05825
   MetaNetX MNXR27712

51. 10-methyl-trans-undec-2-enoyl-ACPNAD+ oxidoreductase (A-specific), EC 1.3.1.9
   10-methyl-trans-undec-2-enoyl-ACP + proton + Nicotinamide adenine dinucleotide - reduced → 10-methyl-undecanoyl-ACP + Nicotinamide adenine dinucleotide  (cytosol)
   Genes: UCO_RS05825
   MetaNetX MNXR27722

52. 10-methyl-undecanoyl-ACPmalonyl-[acyl-carrier-protein] C-acyltransferase (decarboxylating), EC 2.3.1.41
   10-methyl-undecanoyl-ACP + proton + Malonyl-[acyl-carrier protein] → 12-methyl-3-oxo-tridecanoyl-ACP + acyl carrier protein + Carbon dioxide  (cytosol)
   Genes: UCO_RS17495 and (UCO_RS05830 or UCO_RS17470)
   MetaNetX MNXR47572

53. 12-methyl-3-oxo-tridecanoyl-ACPNADP+ oxidoreductase, EC 1.1.1.100
   12-methyl-3-oxo-tridecanoyl-ACP + proton + Nicotinamide adenine dinucleotide phosphate - reduced ⇌ 12-methyl-3-hydroxy-tridecanoyl-ACP + Nicotinamide adenine dinucleotide phosphate  (cytosol)
   Genes: UCO_RS17475
   MetaNetX MNXR27700

54. 12-methyl-trans-tridec-2-enoyl-ACPNAD+ oxidoreductase (A-specific), EC 1.3.1.9
   12-methyl-trans-tridec-2-enoyl-ACP + proton + Nicotinamide adenine dinucleotide - reduced → 12-methyl-tridecanoyl-ACP + Nicotinamide adenine dinucleotide  (cytosol)
   Genes: UCO_RS05825
   MetaNetX MNXR27723

55. 12-methyl-tridecanoyl-ACPmalonyl-[acyl-carrier-protein] C-acyltransferase (decarboxylating), EC 2.3.1.41
   12-methyl-tridecanoyl-ACP + proton + Malonyl-[acyl-carrier protein] → 14-methyl-3-oxo-pentadecanoyl-ACP + acyl carrier protein + Carbon dioxide  (cytosol)
   Genes: (UCO_RS17470 or UCO_RS05830) and UCO_RS17495
   MetaNetX MNXR47573

56. 14-methyl-3-oxo-pentadecanoyl-ACPNADP+ oxidoreductase, EC 1.1.1.100
   14-methyl-3-oxo-pentadecanoyl-ACP + proton + Nicotinamide adenine dinucleotide phosphate - reduced ⇌ 14-methyl-3-hydroxy-pentadecanoyl-ACP + Nicotinamide adenine dinucleotide phosphate  (cytosol)
   Genes: UCO_RS17475
   MetaNetX MNXR27704

57. 14-methyl-trans-pentadec-2-enoyl-ACPNAD+ oxidoreductase (A-specific), EC 1.3.1.9
   14-methyl-trans-pentadec-2-enoyl-ACP + proton + Nicotinamide adenine dinucleotide - reduced → 14-methyl-pentadecanoyl-ACP + Nicotinamide adenine dinucleotide  (cytosol)
   Genes: UCO_RS05825
   MetaNetX MNXR27724

58. 4-methyl-trans-pent-2-enoyl-ACPNAD+ oxidoreductase (A-specific), EC 1.3.1.9
   4-methyl-trans-pent-2-enoyl-ACP + proton + Nicotinamide adenine dinucleotide - reduced → 4-methyl-pentanoyl-ACP + Nicotinamide adenine dinucleotide  (cytosol)
   Genes: UCO_RS05825
   MetaNetX MNXR27719

59. 4-methyl-pentanoyl-ACPmalonyl-[acyl-carrier-protein] C-acyltransferase (decarboxylating), EC 2.3.1.41
   4-methyl-pentanoyl-ACP + proton + Malonyl-[acyl-carrier protein] → 6-methyl-3-oxo-heptanoyl-ACP + acyl carrier protein + Carbon dioxide  (cytosol)
   Genes: UCO_RS17495 and (UCO_RS05830 or UCO_RS17470)
   MetaNetX MNXR47569

60. 6-methyl-3-oxo-heptanoyl-ACPNADP+ oxidoreductase, EC 1.1.1.100
   6-methyl-3-oxo-heptanoyl-ACP + proton + Nicotinamide adenine dinucleotide phosphate - reduced ⇌ 6-methyl-3-hydroxy-heptanoyl-ACP + Nicotinamide adenine dinucleotide phosphate  (cytosol)
   Genes: UCO_RS17475
   MetaNetX MNXR27688

61. 6-methyl-trans-hept-2-enoyl-ACPNAD+ oxidoreductase (A-specific), EC 1.3.1.9
   6-methyl-trans-hept-2-enoyl-ACP + proton + Nicotinamide adenine dinucleotide - reduced → 6-methyl-heptanoyl-ACP + Nicotinamide adenine dinucleotide  (cytosol)
   Genes: UCO_RS05825
   MetaNetX MNXR27720

62. 6-methyl-heptanoyl-ACPmalonyl-[acyl-carrier-protein] C-acyltransferase (decarboxylating), EC 2.3.1.41
   6-methyl-heptanoyl-ACP + proton + Malonyl-[acyl-carrier protein] → 8-methyl-3-oxo-nonanoyl-ACP + acyl carrier protein + Carbon dioxide  (cytosol)
   Genes: UCO_RS17495 and (UCO_RS17470 or UCO_RS05830)
   MetaNetX MNXR47570

63. 8-methyl-3-oxo-nonanoyl-ACPNADP+ oxidoreductase, EC 1.1.1.100
   8-methyl-3-oxo-nonanoyl-ACP + proton + Nicotinamide adenine dinucleotide phosphate - reduced ⇌ 8-methyl-3-hydroxy-nonanoyl-ACP + Nicotinamide adenine dinucleotide phosphate  (cytosol)
   Genes: UCO_RS17475
   MetaNetX MNXR27692

64. 8-methyl-trans-non-2-enoyl-ACPNAD+ oxidoreductase (A-specific), EC 1.3.1.9
   8-methyl-trans-non-2-enoyl-ACP + proton + Nicotinamide adenine dinucleotide - reduced → 8-methyl-nonanoyl-ACP + Nicotinamide adenine dinucleotide  (cytosol)
   Genes: UCO_RS05825
   MetaNetX MNXR27721

65. 8-methyl-nonanoyl-ACPmalonyl-[acyl-carrier-protein] C-acyltransferase (decarboxylating), EC 2.3.1.41
   8-methyl-nonanoyl-ACP + proton + Malonyl-[acyl-carrier protein] → 10-methyl-3-oxo-undecanoyl-ACP + acyl carrier protein + Carbon dioxide  (cytosol)
   Genes: UCO_RS17495 and (UCO_RS17470 or UCO_RS05830)
   MetaNetX MNXR47571

66. 10-methyl-3-oxo-undecanoyl-ACPNADP+ oxidoreductase, EC 1.1.1.100
   10-methyl-3-oxo-undecanoyl-ACP + proton + Nicotinamide adenine dinucleotide phosphate - reduced ⇌ 10-methyl-3-hydroxy-undecanoyl-ACP + Nicotinamide adenine dinucleotide phosphate  (cytosol)
   Genes: UCO_RS17475
   MetaNetX MNXR27696

67. Fatty-Acid- Coenzyme A Ligase (Tetradecanoate), EC 6.2.1.3
   ATP + Coenzyme A + tetradecanoate (n-C14:0) → AMP + Diphosphate + Tetradecanoyl-CoA (n-C14:0CoA)  (cytosol)
   Genes: UCO_RS06645

68. C160 Fatty Acid Activation, EC 6.2.1.3
   ATP + Coenzyme A + Hexadecanoate (n-C16:0) → AMP + Palmitoyl-CoA (n-C16:0CoA) + Diphosphate  (cytosol)
   Genes: UCO_RS06645

69. Fatty-Acid- Coenzyme A Ligase (Hexadecenoate)
   ATP + Coenzyme A + Hexadecenoate (n-C16:1) ⇌ AMP + Hexadecenoyl-CoA (n-C16:1CoA) + Diphosphate  (cytosol)
   Genes: UCO_RS06645
   MetaNetX MNXR99156

70. C180 Fatty Acid Activation, EC 6.2.1.3
   ATP + Coenzyme A + octadecanoate (n-C18:0) → AMP + Diphosphate + Stearoyl-CoA (n-C18:0CoA)  (cytosol)
   Genes: UCO_RS06645

71. C181 Fatty Acid Activation, EC 6.2.1.3
   ATP + Coenzyme A + octadecenoate (n-C18:1) → AMP + Octadecenoyl-CoA (n-C18:1CoA) + Diphosphate  (cytosol)
   Genes: UCO_RS06645

72. fatty-acid--CoA ligase (ANTEISO15), EC 6.2.1.3
   ATP + Coenzyme A + Fatty acid (Anteiso-C15:0) ⇌ fa4coa,Anteiso-C15:0 CoA Anteisopentadecanoyl-CoA + AMP + Diphosphate  (cytosol)
   Genes: UCO_RS06645
   MetaNetX MNXR27602

73. fatty-acid--CoA ligase (ANTEISO17), EC 6.2.1.3
   ATP + Coenzyme A + Fatty acid (Anteiso-C17:0) ⇌ fa12coa,Anteiso-C17:0 CoA Anteisoheptadecanoyl-CoA + AMP + Diphosphate  (cytosol)
   Genes: UCO_RS06645
   MetaNetX MNXR27605

74. fatty-acid--CoA ligase (ISO14), EC 6.2.1.3
   ATP + Coenzyme A + Fatty acid (Iso-C14:0) ⇌ AMP + fa1coa,Iso-C14:0 CoA Isotetradecanoyl-CoA + Diphosphate  (cytosol)
   Genes: UCO_RS06645
   MetaNetX MNXR27601

75. fatty-acid--CoA ligase (ISO15), EC 6.2.1.3
   ATP + Coenzyme A + Fatty acid (Iso-C15:0) ⇌ AMP + fa3coa,Iso-C15:0 CoA Isopentadecanoyl-CoA + Diphosphate  (cytosol)
   Genes: UCO_RS06645
   MetaNetX MNXR27603

76. fatty-acid--CoA ligase (ISO16), EC 6.2.1.3
   ATP + Coenzyme A + Fatty acid (iso-C16:0) ⇌ AMP + fa6coa,Iso-C16:0 CoA Isohexadecanoyl-CoA + Diphosphate  (cytosol)
   Genes: UCO_RS06645
   MetaNetX MNXR27604

77. fatty-acid--CoA ligase (ISO17), EC 6.2.1.3
   ATP + Coenzyme A + Fatty acid (Iso-C17:0) ⇌ AMP + fa11coa, Iso-C17:0 CoA Isoheptadecanoyl-CoA + Diphosphate  (cytosol)
   Genes: UCO_RS06645
   MetaNetX MNXR27606

78. beta-ketoacyl-ACP synthase, EC 2.3.1.41
   Acetyl-ACP + proton + Malonyl-[acyl-carrier protein] → acyl carrier protein + Acetoacetyl-ACP + Carbon dioxide  (cytosol)
   Genes: (UCO_RS17470 or UCO_RS05830) and UCO_RS17495
   MetaNetX MNXR83172

79. 3-oxoacyl-[acyl-carrier-protein] reductase (n-C4:0), EC 1.1.1.100
   Acetoacetyl-ACP + proton + Nicotinamide adenine dinucleotide phosphate - reduced ⇌ (3R)-3-Hydroxyacyl-[acyl-carrier protein] + Nicotinamide adenine dinucleotide phosphate  (cytosol)
   Genes: UCO_RS17475
   MetaNetX MNXR74285

80. 3-hydroxyacyl-[acyl-carrier-protein] dehydratase (n-C4:0), EC 4.2.1.59
   (3R)-3-Hydroxyacyl-[acyl-carrier protein] → But-2-enoyl-[acyl-carrier protein] + Water  (cytosol)
   MetaNetX MNXR71008

81. enoyl-[acyl-carrier-protein] reductase (NADH) (n-C4:0), EC 1.3.1.9
   But-2-enoyl-[acyl-carrier protein] + proton + Nicotinamide adenine dinucleotide - reduced → Butyryl-ACP (n-C4:0ACP) + Nicotinamide adenine dinucleotide  (cytosol)
   Genes: UCO_RS05825

82. 3-oxoacyl-[acyl-carrier-protein] synthase (n-C6:0), EC 2.3.1.41
   Butyryl-ACP (n-C4:0ACP) + proton + Malonyl-[acyl-carrier protein] → 3-Oxohexanoyl-[acyl-carrier protein] + acyl carrier protein + Carbon dioxide  (cytosol)
   Genes: UCO_RS17495 and (UCO_RS17470 or UCO_RS05830)
   MetaNetX MNXR81385

83. 3-oxoacyl-[acyl-carrier-protein] reductase (n-C6:0), EC 1.1.1.100
   3-Oxohexanoyl-[acyl-carrier protein] + proton + Nicotinamide adenine dinucleotide phosphate - reduced ⇌ (R)-3-Hydroxyhexanoyl-[acyl-carrier protein] + Nicotinamide adenine dinucleotide phosphate  (cytosol)
   Genes: UCO_RS17475
   MetaNetX MNXR68190

84. 3-hydroxyacyl-[acyl-carrier-protein] dehydratase (n-C6:0), EC 4.2.1.59
   (R)-3-Hydroxyhexanoyl-[acyl-carrier protein] → Water + trans-Hex-2-enoyl-[acyl-carrier protein]  (cytosol)
   MetaNetX MNXR68177

85. enoyl-[acyl-carrier-protein] reductase (NADH) (n-C6:0), EC 1.3.1.9
   proton + Nicotinamide adenine dinucleotide - reduced + trans-Hex-2-enoyl-[acyl-carrier protein] → Hexanoyl-ACP (n-C6:0ACP) + Nicotinamide adenine dinucleotide  (cytosol)
   Genes: UCO_RS05825
   MetaNetX MNXR68780

86. 3-oxoacyl-[acyl-carrier-protein] synthase (n-C8:0), EC 2.3.1.41
   proton + Hexanoyl-ACP (n-C6:0ACP) + Malonyl-[acyl-carrier protein] → 3-Oxooctanoyl-[acyl-carrier protein] + acyl carrier protein + Carbon dioxide  (cytosol)
   Genes: UCO_RS17495 and (UCO_RS05830 or UCO_RS17470)
   MetaNetX MNXR81386

87. 3-oxoacyl-[acyl-carrier-protein] reductase (n-C8:0), EC 1.1.1.100
   3-Oxooctanoyl-[acyl-carrier protein] + proton + Nicotinamide adenine dinucleotide phosphate - reduced ⇌ (R)-3-Hydroxyoctanoyl-[acyl-carrier protein] + Nicotinamide adenine dinucleotide phosphate  (cytosol)
   Genes: UCO_RS17475
   MetaNetX MNXR68191

88. 3-hydroxyacyl-[acyl-carrier-protein] dehydratase (n-C8:0), EC 4.2.1.59
   (R)-3-Hydroxyoctanoyl-[acyl-carrier protein] → Water + trans-Oct-2-enoyl-[acyl-carrier protein]  (cytosol)
   MetaNetX MNXR68178

89. enoyl-[acyl-carrier-protein] reductase (NADH) (n-C8:0), EC 1.3.1.9
   proton + Nicotinamide adenine dinucleotide - reduced + trans-Oct-2-enoyl-[acyl-carrier protein] → Nicotinamide adenine dinucleotide + Octanoyl-ACP (n-C8:0ACP)  (cytosol)
   Genes: UCO_RS05825
   MetaNetX MNXR68782

90. 3-oxoacyl-[acyl-carrier-protein] synthase (n-C10:0), EC 2.3.1.41
   proton + Malonyl-[acyl-carrier protein] + Octanoyl-ACP (n-C8:0ACP) → 3-Oxodecanoyl-[acyl-carrier protein] + acyl carrier protein + Carbon dioxide  (cytosol)
   Genes: (UCO_RS17470 or UCO_RS05830) and UCO_RS17495
   MetaNetX MNXR81380

91. 3-oxoacyl-[acyl-carrier-protein] reductase (n-C10:0), EC 1.1.1.100
   3-Oxodecanoyl-[acyl-carrier protein] + proton + Nicotinamide adenine dinucleotide phosphate - reduced ⇌ (R)-3-Hydroxydecanoyl-[acyl-carrier protein] + Nicotinamide adenine dinucleotide phosphate  (cytosol)
   Genes: UCO_RS17475
   MetaNetX MNXR68183

92. 3-hydroxyacyl-[acyl-carrier-protein] dehydratase (n-C10:0), EC 4.2.1.59
   (R)-3-Hydroxydecanoyl-[acyl-carrier protein] → Water + trans-Dec-2-enoyl-[acyl-carrier protein]  (cytosol)
   MetaNetX MNXR68167

93. enoyl-[acyl-carrier-protein] reductase (NADH) (n-C10:0), EC 1.3.1.9
   proton + Nicotinamide adenine dinucleotide - reduced + trans-Dec-2-enoyl-[acyl-carrier protein] → Decanoyl-ACP (n-C10:0ACP) + Nicotinamide adenine dinucleotide  (cytosol)
   Genes: UCO_RS05825
   MetaNetX MNXR68768

94. 3-oxoacyl-[acyl-carrier-protein] synthase (n-C12:0), EC 2.3.1.41
   Decanoyl-ACP (n-C10:0ACP) + proton + Malonyl-[acyl-carrier protein] → 3-Oxododecanoyl-[acyl-carrier protein] + acyl carrier protein + Carbon dioxide  (cytosol)
   Genes: (UCO_RS17470 or UCO_RS05830) and UCO_RS17495
   MetaNetX MNXR81381

95. 3-oxoacyl-[acyl-carrier-protein] reductase (n-C12:0), EC 1.1.1.100
   3-Oxododecanoyl-[acyl-carrier protein] + proton + Nicotinamide adenine dinucleotide phosphate - reduced ⇌ (R)-3-Hydroxydodecanoyl-[acyl-carrier protein] + Nicotinamide adenine dinucleotide phosphate  (cytosol)
   Genes: UCO_RS17475
   MetaNetX MNXR68184

96. 3-hydroxyacyl-[acyl-carrier-protein] dehydratase (n-C12:0), EC 4.2.1.59
   (R)-3-Hydroxydodecanoyl-[acyl-carrier protein] → Water + trans-Dodec-2-enoyl-[acyl-carrier protein]  (cytosol)
   MetaNetX MNXR68168

97. enoyl-[acyl-carrier-protein] reductase (NADH) (n-C12:0), EC 1.3.1.9
   proton + Nicotinamide adenine dinucleotide - reduced + trans-Dodec-2-enoyl-[acyl-carrier protein] → Dodecanoyl-ACP (n-C12:0ACP) + Nicotinamide adenine dinucleotide  (cytosol)
   Genes: UCO_RS05825
   MetaNetX MNXR68770

98. 3-oxoacyl-[acyl-carrier-protein] synthase (n-C14:0), EC 2.3.1.41
   Dodecanoyl-ACP (n-C12:0ACP) + proton + Malonyl-[acyl-carrier protein] → 3-Oxotetradecanoyl-[acyl-carrier protein] + acyl carrier protein + Carbon dioxide  (cytosol)
   Genes: (UCO_RS17470 or UCO_RS05830) and UCO_RS17495
   MetaNetX MNXR81382

99. 3-oxoacyl-[acyl-carrier-protein] reductase (n-C14:0), EC 1.1.1.100
   3-Oxotetradecanoyl-[acyl-carrier protein] + proton + Nicotinamide adenine dinucleotide phosphate - reduced ⇌ (R)-3-Hydroxytetradecanoyl-[acyl-carrier protein] + Nicotinamide adenine dinucleotide phosphate  (cytosol)
   Genes: UCO_RS17475
   MetaNetX MNXR68185

100. 3-hydroxyacyl-[acyl-carrier-protein] dehydratase (n-C14:0), EC 4.2.1.59
   (R)-3-Hydroxytetradecanoyl-[acyl-carrier protein] → Water + trans-Tetradec-2-enoyl-[acyl-carrier protein]  (cytosol)
   MetaNetX MNXR68170

101. enoyl-[acyl-carrier-protein] reductase (NADH) (n-C14:0), EC 1.3.1.9
   proton + Nicotinamide adenine dinucleotide - reduced + trans-Tetradec-2-enoyl-[acyl-carrier protein] → Myristoyl-ACP (n-C14:0ACP) + Nicotinamide adenine dinucleotide  (cytosol)
   Genes: UCO_RS05825
   MetaNetX MNXR68773

102. 3-oxoacyl-[acyl-carrier-protein] synthase (n-C16:0), EC 2.3.1.41
   proton + Malonyl-[acyl-carrier protein] + Myristoyl-ACP (n-C14:0ACP) → 3-Oxohexadecanoyl-[acyl-carrier protein] + acyl carrier protein + Carbon dioxide  (cytosol)
   Genes: UCO_RS17495 and (UCO_RS05830 or UCO_RS17470)
   MetaNetX MNXR81383

103. 3-oxoacyl-[acyl-carrier-protein] reductase (n-C16:0), EC 1.1.1.100
   3-Oxohexadecanoyl-[acyl-carrier protein] + proton + Nicotinamide adenine dinucleotide phosphate - reduced ⇌ R-3-hydroxypalmitoyl-[acyl-carrier protein] + Nicotinamide adenine dinucleotide phosphate  (cytosol)
   Genes: UCO_RS17475
   MetaNetX MNXR68186

104. 3-hydroxyacyl-[acyl-carrier-protein] dehydratase (n-C16:0), EC 4.2.1.59
   R-3-hydroxypalmitoyl-[acyl-carrier protein] → Water + trans-Hexadec-2-enoyl-[acyl-carrier protein]  (cytosol)
   MetaNetX MNXR68172

105. enoyl-[acyl-carrier-protein] reductase (NADH) (n-C16:0), EC 1.3.1.9
   proton + Nicotinamide adenine dinucleotide - reduced + trans-Hexadec-2-enoyl-[acyl-carrier protein] → Nicotinamide adenine dinucleotide + Palmitoyl-ACP (n-C16:0ACP)  (cytosol)
   Genes: UCO_RS05825
   MetaNetX MNXR74372

106. 3-oxoacyl-[acyl-carrier-protein] synthase (n-C18:0), EC 2.3.1.41
   proton + Malonyl-[acyl-carrier protein] + Palmitoyl-ACP (n-C16:0ACP) → 3-Oxooctadecanoyl-[acyl-carrier protein] + acyl carrier protein + Carbon dioxide  (cytosol)
   Genes: (UCO_RS05830 or UCO_RS17470) and UCO_RS17495
   MetaNetX MNXR79893

107. 3-oxoacyl-[acyl-carrier-protein] reductase (n-C18:0), EC 1.1.1.100
   3-Oxooctadecanoyl-[acyl-carrier protein] + proton + Nicotinamide adenine dinucleotide phosphate - reduced ⇌ (R)-3-Hydroxyoctadecanoyl-[acyl-carrier protein] + Nicotinamide adenine dinucleotide phosphate  (cytosol)
   Genes: UCO_RS17475
   MetaNetX MNXR27735

108. 3-hydroxyacyl-[acyl-carrier-protein] dehydratase (n-C18:0), EC 4.2.1.59
   (R)-3-Hydroxyoctadecanoyl-[acyl-carrier protein] → Water + trans-octadec-2-enoyl-[acyl-carrier protein]  (cytosol)
   MetaNetX MNXR27736

109. enoyl-[acyl-carrier-protein] reductase (NADH) (n-C18:0), EC 1.3.1.9
   proton + Nicotinamide adenine dinucleotide - reduced + trans-octadec-2-enoyl-[acyl-carrier protein] → Nicotinamide adenine dinucleotide + Octadecanoyl-ACP (n-C18:0ACP)  (cytosol)
   Genes: UCO_RS05825
   MetaNetX MNXR27738